One subsystem of P_distasonis (behzadk/ParaGEM), a genome-scale metabolic model of an organism or community that the file does not name: 3 reactions and 2 genes.
The model file names no subsystems; reactions are grouped by the subsystem or pathway that their identifiers have in BiGG, VMH, KEGG or MetaCyc, so a group may be only a fragment of its pathway.

- 2 H2O + Alpha-L-Arabinan (3 subunits) => 3 L-Arabinose in the extracellular space. Alpha-N-arabinofuranosidase, encoded by ABR43673_1.
- H+ [extracellular space] + Ribitol [extracellular space] => H+ [cytosol] + Ribitol [cytosol]. Ribitol transport in via proton symporter, no gene assigned.
- NAD+ + Ribitol <=> H+ + NADH + D-Ribulose in the cytosol. Ribitol dehydrogenase (EC 1.1.1.56), encoded by ABR42847_1.

Subsystem: Pentose and glucuronate interconversions